Porphyrin and chlorophyll metabolism in Rickettsia japonica (strain ATCC VR-1363 / YH)
Subsystem of Path2Models BMID000000141830, a genome-scale metabolic model of Rickettsia japonica (strain ATCC VR-1363 / YH). It holds 14 reactions and 19 genes.
The model assigns no subsystems; reactions are grouped by the KEGG pathway of their KEGG reaction, so a group may be only a fragment of its pathway. Arrows are two-way because the pipeline did not curate directions.

- H(+) + glycine + succinyl-CoA(5-) <-> CoA + CO(2) + 5-aminolevulinate in the intracellular. succinyl-CoA:glycine C-succinyltransferase (decarboxylating) (EC 2.3.1.37), encoded by hemA [RJP_0957]. KEGG R00830.
- H(+) + 2 H2O + porphobilinogen(1-) <-> 2 5-aminolevulinate in the intracellular. 5-aminolevulinate hydro-lyase (adding 5-aminolevulinate and cyclizing; porphobilinogen-forming) (EC 4.2.1.24), encoded by hemB [RJP_0592] or MetaCyc_GJUC_592_MONOMER. KEGG R00036.
- 5-aminolevulinate <-> (S)-4-amino-5-oxopentanoic acid zwitterion in the intracellular. (S)-4-Amino-5-oxopentanoate 4,5-aminomutase (EC 5.4.3.8), no gene assigned. KEGG R02272.
- H(+) + NADPH + L-glutamyl-tRNA(Glu) <-> (S)-4-amino-5-oxopentanoic acid zwitterion + NADP(+) + tRNA(Glu) in the intracellular. L-glutamate-semialdehyde: NADP+ oxidoreductase(L-glutamyl-tRNA(Glu)-forming) (EC 1.2.1.70), no gene assigned. KEGG R04109.
- ATP + L-glutamate + tRNA(Glu) <-> diphosphate(3-) + AMP + L-glutamyl-tRNA(Glu) in the intracellular. L-glutamate:tRNA(Glu) ligase (AMP-forming) (EC 6.1.1.17, 6.1.1.24), encoded by gltX [RJP_0349] or gltX [RJP_0680] or MetaCyc_GJUC_349_MONOMER or MetaCyc_GJUC_680_MONOMER. KEGG R05578.
- H2O + heme b + Farnesyl diphosphate <-> diphosphate(3-) + ferroheme o in the intracellular. protoheme IX farnesyltransferase (EC 2.5.1.-), encoded by cyoE [RJP_0368] or MetaCyc_GJUC_368_MONOMER. KEGG R07411.
- ferroheme o <-> heme a in the intracellular. R07412, encoded by RJP_RS01840 [RJP_0273]. KEGG R07412.
- 2 CO(2) + 2 5'-deoxyadenosine + protoporphyrinogen(2-) + 2 L-methionine zwitterion <-> 2 S-adenosyl-L-methionine + coproporphyrinogen III(4-) in the intracellular. coproporphyrinogen-III:S-adenosyl-L-methionine oxidoreductase(decarboxylating) (EC 1.3.99.22), encoded by hemW [RJP_0180] or hemF [RJP_1007] or MetaCyc_GJUC_180_MONOMER or MetaCyc_GJUC_1007_MONOMER. KEGG R06895.
- 2 H(+) + dioxygen + coproporphyrinogen III(4-) <-> 2 CO(2) + 2 H2O + protoporphyrinogen(2-) in the intracellular. Coproporphyrinogen:oxygen oxidoreductase(decarboxylating) (EC 1.3.3.3), encoded by hemF [RJP_1007] or hemW [RJP_0180] or MetaCyc_GJUC_180_MONOMER or MetaCyc_GJUC_1007_MONOMER. KEGG R03220.
- 4 H(+) + uroporphyrinogen III(8-) <-> 4 CO(2) + coproporphyrinogen III(4-) in the intracellular. Uroporphyrinogen-III carboxy-lyase (EC 4.1.1.37), encoded by hemE [RJP_1010] or MetaCyc_GJUC_1010_MONOMER. KEGG R03197.
- 4 H(+) + uroporphyrinogen I <-> 4 CO(2) + coproporphyrinogen I in the intracellular. Uroporphyrinogen I carboxy-lyase (EC 4.1.1.37), encoded by hemE [RJP_1010] or MetaCyc_GJUC_1010_MONOMER. KEGG R04972.
- 3 hydrogen peroxide + Protoporphyrin <-> protoporphyrinogen(2-) + 3 dioxygen in the intracellular. protoporphyrinogen-IX:oxygen oxidoreductase (EC 1.3.3.4), encoded by MetaCyc_GJUC_1008_MONOMER. KEGG R03222.
- 2 H(+) + heme b <-> Fe(2+) + Protoporphyrin in the intracellular. protoheme ferro-lyase (protoporphyrin-forming) (EC 4.99.1.1), encoded by hemH [RJP_1009] or MetaCyc_GJUC_1009_MONOMER. KEGG R00310.
- H2O + 4 porphobilinogen(1-) <-> 4 NH4(+) + preuroporphyrinogen(8-) in the intracellular. porphobilinogen:(4-[2-carboxyethyl]-3-[carboxymethyl]pyrrol-2-yl)methyltransferase (hydrolysing) (EC 2.5.1.61, 4.2.1.24, 4.3.1.8), encoded by hemC [RJP_0563]. KEGG R00084.

Genes: hemA, hemW, hemF, MetaCyc_GJUC_180_MONOMER, MetaCyc_GJUC_1007_MONOMER, cyoE, MetaCyc_GJUC_368_MONOMER, hemH, MetaCyc_GJUC_1009_MONOMER, hemE, MetaCyc_GJUC_1010_MONOMER, hemC, hemB, MetaCyc_GJUC_592_MONOMER, gltX, MetaCyc_GJUC_349_MONOMER, MetaCyc_GJUC_680_MONOMER, RJP_RS01840, MetaCyc_GJUC_1008_MONOMER